One subsystem of GCF_001421785 (apachecolab/GEM-Generation-Pipeline), a genome-scale metabolic model of an organism or community that the file does not name: 10 reactions and 8 genes.
The model file names no subsystems; reactions are grouped by the subsystem or pathway that their identifiers have in BiGG, VMH, KEGG or MetaCyc, so a group may be only a fragment of its pathway.

1. Carboxymycobactin transport via ton system  extracellular
   Iron(III) chelated carboxymycobactin T (R=8 carbon, final carbon is carboxyl group) [extracellular space] + H+ [periplasm] -> Iron(III) chelated carboxymycobactin T (R=8 carbon, final carbon is carboxyl group) [periplasm] + H+ [cytosol]
   Genes: WP_056422491.1 and WP_056422494.1

2. Carboxymycobactin transport via ABC system  periplasm
   ATP [cytosol] + Iron(III) chelated carboxymycobactin T (R=8 carbon, final carbon is carboxyl group) [periplasm] + H2O [cytosol] -> ADP [cytosol] + Iron(III) chelated carboxymycobactin T (R=8 carbon, final carbon is carboxyl group) [cytosol] + H+ [cytosol] + Phosphate [cytosol]
   Genes: WP_056428842.1

3. Carboxymycobactin secretion  to periplasm
   Carboxymycobactin T (R=8 carbon, final carbon is carboxyl group) [cytosol] + H+ [periplasm] -> Carboxymycobactin T (R=8 carbon, final carbon is carboxyl group) [periplasm] + H+ [cytosol]

4. Carboxymycobactin secretion  to extracellular
   Carboxymycobactin T (R=8 carbon, final carbon is carboxyl group) [periplasm] + H+ [periplasm] -> Carboxymycobactin T (R=8 carbon, final carbon is carboxyl group) [extracellular space] + H+ [cytosol]

5. Iron transport from ferric dicitrate via ABC system  periplasm
   ATP [cytosol] + Fe(III)dicitrate [periplasm] + H2O [cytosol] -> ADP [cytosol] + Fe(III)dicitrate [cytosol] + H+ [cytosol] + Phosphate [cytosol]
   Genes: WP_056428842.1

6. Ferric dicitrate reductase  fmn
   2 Fe(III)dicitrate + Reduced FMN -> 4 Citrate + 2 Fe2+ + FMN C17H19N4O9P + 2 H+  (cytosol)
   Genes: WP_056424004.1

7. Ferrypioverdine  Pputida specific  Ton dependent transport
   Ferrypyoverdine P putida KT2440 specific [extracellular space] + H+ [periplasm] -> Ferrypyoverdine P putida KT2440 specific [periplasm] + H+ [cytosol]
   Genes: (WP_056422491.1 and WP_056422494.1) or (WP_056422491.1 and WP_056422494.1 and WP_056425727.1)

8. Ferrypyoverdine  dissociation reduction  Pputida specific
   2 Ferrypyoverdine P putida KT2440 specific + Reduced pyrroloquinoline-quinone <-> 2 Fe2+ + 2 H+ + Pyrroloquinoline-quinone + 2 Pyoverdine P putida specific  (periplasm)

9. Pyoverdine export system
   ATP [cytosol] + H2O [cytosol] + Pyoverdine P putida specific [periplasm] -> ADP [cytosol] + H+ [cytosol] + Phosphate [cytosol] + Pyoverdine P putida specific [extracellular space]
   Genes: WP_056423152.1 and WP_056428830.1 and WP_235524069.1

10. Ferripyoverdine complex formation  P putida KT2440 specific
   Iron (Fe3+) + Pyoverdine P putida specific <-> Ferrypyoverdine P putida KT2440 specific  (extracellular space)
   Genes: none (spontaneous)

Subsystem: Iron uptake and metabolism